Transport, Inner Membrane in Facklamia hominis CCUG 36813
Subsystem of EMBL GEMs Facklamia hominis CCUG 36813, a genome-scale metabolic model of Facklamia hominis CCUG 36813. It holds 36 reactions and 19 genes.
The model file names no subsystems; reactions are grouped by the subsystem or pathway that their identifiers have in BiGG, VMH, KEGG or MetaCyc, so a group may be only a fragment of its pathway.

1. 2-Acyl-sn-glycero-3-phosphoethanolamine (n-C12:0) transporter via facilitated diffusion (periplasm) (2AGPE120tipp)
   2-Acyl-sn-glycero-3-phosphoethanolamine (n-C12:0) [periplasm] -> 2-Acyl-sn-glycero-3-phosphoethanolamine (n-C12:0) [cytosol]

2. 2-Acyl-sn-glycero-3-phosphoethanolamine (n-C14:0) transporter via facilitated diffusion (periplasm) (2AGPE140tipp)
   2-Acyl-sn-glycero-3-phosphoethanolamine (n-C14:0) [periplasm] -> 2-Acyl-sn-glycero-3-phosphoethanolamine (n-C14:0) [cytosol]

3. 2-Acyl-sn-glycero-3-phosphoethanolamine (n-C14:1) transporter via facilitated diffusion (periplasm) (2AGPE141tipp)
   2-Acyl-sn-glycero-3-phosphoethanolamine (n-C14:1) [periplasm] -> 2-Acyl-sn-glycero-3-phosphoethanolamine (n-C14:1) [cytosol]

4. 2-Acyl-sn-glycero-3-phosphoethanolamine (n-C16:0) transporter via facilitated diffusion (periplasm) (2AGPE160tipp)
   2-Acyl-sn-glycero-3-phosphoethanolamine (n-C16:0) [periplasm] -> 2-Acyl-sn-glycero-3-phosphoethanolamine (n-C16:0) [cytosol]

5. 2-Acyl-sn-glycero-3-phosphoethanolamine (n-C16:1) transporter via facilitated diffusion (periplasm) (2AGPE161tipp)
   2-Acyl-sn-glycero-3-phosphoethanolamine (n-C16:1) [periplasm] -> 2-Acyl-sn-glycero-3-phosphoethanolamine (n-C16:1) [cytosol]

6. 2-Acyl-sn-glycero-3-phosphoethanolamine (n-C18:0) transporter via facilitated diffusion (periplasm) (2AGPE180tipp)
   2-Acyl-sn-glycero-3-phosphoethanolamine (n-C18:0) [periplasm] -> 2-Acyl-sn-glycero-3-phosphoethanolamine (n-C18:0) [cytosol]

7. 2-Acyl-sn-glycero-3-phosphoethanolamine (n-C18:1) transporter via facilitated diffusion (periplasm) (2AGPE181tipp)
   2-Acyl-sn-glycero-3-phosphoethanolamine (n-C18:1) [periplasm] -> 2-Acyl-sn-glycero-3-phosphoethanolamine (n-C18:1) [cytosol]

8. 2-oxobutanoate transport out via proton symport (periplasm) (2OBUTt2ipp)
   2-Oxobutanoate [cytosol] + H+ [cytosol] -> H+ [periplasm] + 2-Oxobutanoate [periplasm]

9. D-alanyl-D-alanine (DalaDala) transport via ABC system (periplasm) (ALAALAabcpp)
   ATP [cytosol] + H2O [cytosol] + D-Alanyl-D-alanine [periplasm] -> ADP [cytosol] + D-Alanyl-D-alanine [cytosol] + H+ [cytosol] + Phosphate [cytosol]
   Genes: (HMPREF9706_RS01005 [WP_006907481_1] and nikC [WP_006907817_1] and HMPREF9706_RS02630 [WP_006907818_1] and HMPREF9706_RS02635 [WP_006907819_1] and HMPREF9706_RS08490 [WP_006908965_1]) or (HMPREF9706_RS02615 [WP_006907815_1] and nikC [WP_006907817_1] and HMPREF9706_RS02630 [WP_006907818_1] and HMPREF9706_RS02635 [WP_006907819_1] and HMPREF9706_RS08490 [WP_006908965_1]) or (HMPREF9706_RS02615 [WP_006907815_1] and nikC [WP_006907817_1] and HMPREF9706_RS02630 [WP_006907818_1] and HMPREF9706_RS08475 [WP_006908962_1] and HMPREF9706_RS08490 [WP_006908965_1])

10. L-alanine transport in via sodium symport (periplasm) (ALAt4pp)
   L-Alanine [periplasm] + Sodium [periplasm] -> L-Alanine [cytosol] + Sodium [cytosol]
   Genes: HMPREF9706_RS04415 [WP_006908187_1]

11. L-Cysteinylglycine (Cys-Gly) transport via ABC system (periplasm) (CGLYabcpp)
   ATP [cytosol] + H2O [cytosol] + Cys-Gly [periplasm] -> ADP [cytosol] + Cys-Gly [cytosol] + H+ [cytosol] + Phosphate [cytosol]
   Genes: (HMPREF9706_RS01005 [WP_006907481_1] and nikC [WP_006907817_1] and HMPREF9706_RS02630 [WP_006907818_1] and HMPREF9706_RS02635 [WP_006907819_1] and HMPREF9706_RS08490 [WP_006908965_1]) or (HMPREF9706_RS02615 [WP_006907815_1] and nikC [WP_006907817_1] and HMPREF9706_RS02630 [WP_006907818_1] and HMPREF9706_RS02635 [WP_006907819_1] and HMPREF9706_RS08490 [WP_006908965_1]) or (HMPREF9706_RS02615 [WP_006907815_1] and nikC [WP_006907817_1] and HMPREF9706_RS02630 [WP_006907818_1] and HMPREF9706_RS08475 [WP_006908962_1] and HMPREF9706_RS08490 [WP_006908965_1])

12. Cytosine transport in via proton symport (periplasm) (CSNt2pp)
   Cytosine [periplasm] + H+ [periplasm] -> Cytosine [cytosol] + H+ [cytosol]
   Genes: codB [WP_006908879_1]

13. L-cysteine export via facilitated transport (CYStpp)
   L-Cysteine [cytosol] -> L-Cysteine [periplasm]
   Genes: HMPREF9706_RS07015 [WP_006908670_1]

14. Cytidine transport in via proton symport (periplasm) (CYTDt2pp)
   Cytidine [periplasm] + H+ [periplasm] <-> Cytidine [cytosol] + H+ [cytosol]

15. Enterochelin transport2 via ABC system periplasm (FEENTER2tpp)
   ATP [cytosol] + Enterochelin [cytosol] + H2O [cytosol] -> ADP [cytosol] + H+ [cytosol] + Phosphate [cytosol] + Enterochelin [periplasm]
   Genes: HMPREF9706_RS05210 [WP_006908327_1]

16. D-galactose transport via ABC system (periplasm) (GALabcpp), EC 3.6.3.17
   ATP [cytosol] + H2O [cytosol] + D-Galactose [periplasm] -> ADP [cytosol] + D-Galactose [cytosol] + H+ [cytosol] + Phosphate [cytosol]
   Genes: HMPREF9706_RS03690 [WP_006908041_1] and HMPREF9706_RS03695 [WP_006908042_1] and HMPREF9706_RS03700 [WP_006908043_1]

17. D-glucose transport via ABC system (periplasm) (GLCabcpp), EC 3.6.3.17
   ATP [cytosol] + H2O [cytosol] + D-Glucose [periplasm] -> ADP [cytosol] + D-Glucose [cytosol] + H+ [cytosol] + Phosphate [cytosol]
   Genes: HMPREF9706_RS03690 [WP_006908041_1] and HMPREF9706_RS03695 [WP_006908042_1] and HMPREF9706_RS03700 [WP_006908043_1]

18. Glycine transport in via sodium symport (periplasm) (GLYt4pp)
   Glycine [periplasm] + Sodium [periplasm] -> Glycine [cytosol] + Sodium [cytosol]
   Genes: HMPREF9706_RS04415 [WP_006908187_1]

19. Guanosine transport in via proton symport (periplasm) (GSNt2pp)
   Guanosine [periplasm] + H+ [periplasm] -> Guanosine [cytosol] + H+ [cytosol]

20. H2O transport via diffusion (periplasm) (H2Otpp)
   H2O [periplasm] <-> H2O [cytosol]
   Genes: none (spontaneous)

21. Nicotinic acid uptake (periplasm) (NACtpp)
   Nicotinate [periplasm] -> Nicotinate [cytosol]

22. Phosphatidylethanolamine transport via ABC system (n-C12:0, periplasm) (PE120abcpp)
   ATP [cytosol] + H2O [cytosol] + Phosphatidylethanolamine (didodecanoyl, n-C12:0) [cytosol] -> ADP [cytosol] + H+ [cytosol] + Phosphate [cytosol] + Phosphatidylethanolamine (didodecanoyl, n-C12:0) [periplasm]
   Genes: HMPREF9706_RS00610 [WP_006907400_1]

23. Phosphatidylethanolamine transport via ABC system (n-C14:0, periplasm) (PE140abcpp)
   ATP [cytosol] + H2O [cytosol] + Phosphatidylethanolamine (ditetradecanoyl, n-C14:0) [cytosol] -> ADP [cytosol] + H+ [cytosol] + Phosphate [cytosol] + Phosphatidylethanolamine (ditetradecanoyl, n-C14:0) [periplasm]
   Genes: HMPREF9706_RS00610 [WP_006907400_1]

24. Phosphatidylethanolamine transport via ABC system (n-C14:1, periplasm) (PE141abcpp)
   ATP [cytosol] + H2O [cytosol] + Phosphatidylethanolamine (ditetradec-7-enoyl, n-C14:1) [cytosol] -> ADP [cytosol] + H+ [cytosol] + Phosphate [cytosol] + Phosphatidylethanolamine (ditetradec-7-enoyl, n-C14:1) [periplasm]
   Genes: HMPREF9706_RS00610 [WP_006907400_1]

25. Phosphatidylethanolamine transport via ABC system (n-C16:0, periplasm) (PE160abcpp)
   ATP [cytosol] + H2O [cytosol] + Phosphatidylethanolamine (dihexadecanoyl, n-C16:0) [cytosol] -> ADP [cytosol] + H+ [cytosol] + Phosphate [cytosol] + Phosphatidylethanolamine (dihexadecanoyl, n-C16:0) [periplasm]
   Genes: HMPREF9706_RS00610 [WP_006907400_1]

26. Phosphatidylethanolamine transport via ABC system (n-C16:1, periplasm) (PE161abcpp)
   ATP [cytosol] + H2O [cytosol] + Phosphatidylethanolamine (dihexadec-9enoyl, n-C16:1) [cytosol] -> ADP [cytosol] + H+ [cytosol] + Phosphate [cytosol] + Phosphatidylethanolamine (dihexadec-9enoyl, n-C16:1) [periplasm]
   Genes: HMPREF9706_RS00610 [WP_006907400_1]

27. Phosphatidylethanolamine transport via ABC system (n-C18:0, periplasm) (PE180abcpp)
   ATP [cytosol] + H2O [cytosol] + Phosphatidylethanolamine (dioctadecanoyl, n-C18:0) [cytosol] -> ADP [cytosol] + H+ [cytosol] + Phosphate [cytosol] + Phosphatidylethanolamine (dioctadecanoyl, n-C18:0) [periplasm]
   Genes: HMPREF9706_RS00610 [WP_006907400_1]

28. Phosphatidylethanolamine transport via ABC system (n-C18:1, periplasm) (PE181abcpp)
   ATP [cytosol] + H2O [cytosol] + Phosphatidylethanolamine (dioctadec-11-enoyl, n-C18:1) [cytosol] -> ADP [cytosol] + H+ [cytosol] + Phosphate [cytosol] + Phosphatidylethanolamine (dioctadec-11-enoyl, n-C18:1) [periplasm]
   Genes: HMPREF9706_RS00610 [WP_006907400_1]

29. Putrescine transport via ABC system (periplasm) (PTRCabcpp), EC 3.6.3.31
   ATP [cytosol] + H2O [cytosol] + Putrescine [periplasm] -> ADP [cytosol] + H+ [cytosol] + Phosphate [cytosol] + Putrescine [cytosol]
   Genes: HMPREF9706_RS01295 [WP_006907541_1]

30. Salmochelin S4 transport via ABC system periplasm (SALCHS4abcpp)
   ATP [cytosol] + H2O [cytosol] + Salmochelin-S4 [cytosol] -> ADP [cytosol] + H+ [cytosol] + Phosphate [cytosol] + Salmochelin-S4 [periplasm]
   Genes: HMPREF9706_RS05210 [WP_006908327_1]

31. Citrate transport out via proton antiport (periplasm) (CITt3pp)
   Citrate [cytosol] + H+ [periplasm] -> H+ [cytosol] + Citrate [periplasm]

32. Citrate transport via succinate antiport (periplasm) (CITt7pp)
   Succinate [cytosol] + Citrate [periplasm] -> Citrate [cytosol] + Succinate [periplasm]
   Genes: HMPREF9706_RS01855 [WP_006907661_1]

33. D-arabinose transport via ABC system (periplasm) (DARBabcpp)
   ATP [cytosol] + H2O [cytosol] + D Arabinose [periplasm] -> ADP [cytosol] + H+ [cytosol] + Phosphate [cytosol] + D Arabinose [cytosol]

34. D-arabinose transport via proton antiport (periplasm) (DARBt3ipp)
   H+ [periplasm] + D Arabinose [cytosol] -> H+ [cytosol] + D Arabinose [periplasm]
   Genes: ccpA [WP_006907891_1]

35. Glutathione export via ABC system (cytoplasm to periplasm) (GTHRDabc2pp)
   ATP [cytosol] + Reduced glutathione [cytosol] + H2O [cytosol] -> ADP [cytosol] + H+ [cytosol] + Phosphate [cytosol] + Reduced glutathione [periplasm]
   Genes: HMPREF9706_RS02325 [WP_006907757_1]

36. Reduced glutathione via ABC system (periplasm) (GTHRDabcpp)
   ATP [cytosol] + H2O [cytosol] + Reduced glutathione [periplasm] -> ADP [cytosol] + Reduced glutathione [cytosol] + H+ [cytosol] + Phosphate [cytosol]
   Genes: HMPREF9706_RS01005 [WP_006907481_1] and nikC [WP_006907817_1] and HMPREF9706_RS02630 [WP_006907818_1] and HMPREF9706_RS02635 [WP_006907819_1]

Genes: HMPREF9706_RS01005, nikC, HMPREF9706_RS02630, HMPREF9706_RS02635, HMPREF9706_RS08490, HMPREF9706_RS02615, HMPREF9706_RS08475, HMPREF9706_RS04415, HMPREF9706_RS01855, codB, HMPREF9706_RS07015, ccpA, HMPREF9706_RS05210, HMPREF9706_RS03690, HMPREF9706_RS03695, HMPREF9706_RS03700, HMPREF9706_RS02325, HMPREF9706_RS00610, HMPREF9706_RS01295